Exchange and demand reactions in Gardnerella vaginalis
Subsystem of 2702.269 (emmamglass/bacterialvaginosis_interactions), a genome-scale metabolic model of Gardnerella vaginalis. It holds 114 reactions.

Boundary reactions, extracellular, both ways: Mg; Farnesyldiphosphate; 3MOP; L-ala-L-leu; Oxaloacetate; L-ala-L-his; Tetradecenoyl-CoA; Trithionate; UDP-N-acetylglucosamine; Selenite; Acetyl-ACP; Ca2+; Farnesylfarnesylgeraniol; L-ala-L-gln; dAMP; Ala-Ala; fructoselysine; 3-Methyl-2-oxobutanoate; Mn2+; Sphinganine 1-phosphate; L-alanine-D-glutamate-meso-2,6-diaminoheptanedioate-D-alanine; TPP; fe3; L-Malate; K+; Malonyl-CoA; Quinolinate; Selenocysteine; Na+; Celloheptaose; Supraene; Selenate; 5-Methyltetrahydrofolate; Cl-; hexadecanoyl-acp; Co3+; Dethiobiotin; Citrate; FADH2; Tetrathionate; tetracosanoate; Catechol; L-Prolinylglycine; L-met-L-ala; H2O; methymenaquinol 7; H+; Ubiquinol-8; Sulfite; L-Alanine; L-Arginine; L-Asparagine; L-Aspartate; L-Cysteine; L-Glutamine; L-Glutamate; Glycine; L-Histidine; L-Isoleucine; L-Leucine; L-Lysine; L-Methionine; L-Phenylalanine; L-Proline; L-Serine; L-Threonine; L-Tryptophan; L-Tyrosine; L-Valine; D-Glucose; Co2+; Fe2+; Ubiquinone-8; 4MOP; Cellotetraose; Putrescine; Succinate; PACT; Niacin; LL-2,6-Diaminopimelate; Citrulline; Prephenate; 4-Hydroxybutanoate; 2-Hydroxybutyrate; 5-10-Methylenetetrahydrofolate; Galactose; Dephospho-CoA; Sarcosine; Nitrite; Dihydropteroate; N-Acetyl-D-glucosamine1-phosphate; N-Acetylputrescine; NH3; Phosphopantetheine; Pantoate; FAD; 2-Dehydropantoate; O2; Sulfate; 6-hydroxymethyl dihydropterin; N2.
Boundary reactions, cytosol, leaves the system: Biomass.
Boundary reactions, extracellular, leaves the system: Cytochrome c3+; 2-Oxoglutarate; Phosphate; Fumarate; 1,3-Bisphospho-D-glycerate; UDPglucuronate; Uracil; Cysteamine; Formate; UMP; UTP; Dihydroneopterin.